A KEGG organism pathway
Organism: Thalassospira sp. A40-3 (Prokaryotes > Bacteria > Alphaproteobacteria > Thalassospira)
Derived from the reference map by orthology, which does not show that the pathway is active here.
Only part of this genome's gene assignments is listed here.

[Reaction sequence 1]
(1) Phosphatidylethanolamine => Phosphatidyl-N-methylethanolamine. S-Adenosyl-L-methionine + Phosphatidylethanolamine <=> S-Adenosyl-L-homocysteine + Phosphatidyl-N-methylethanolamine (R02056, EC 2.1.1.17). Catalysed by phosphatidylethanolamine/phosphatidyl-N-methylethanolamine N-methyltransferase: IT893_19375.
(2) Phosphatidyl-N-methylethanolamine => Phosphatidyl-N-dimethylethanolamine. S-Adenosyl-L-methionine + Phosphatidyl-N-methylethanolamine <=> S-Adenosyl-L-homocysteine + Phosphatidyl-N-dimethylethanolamine (R03424, EC 2.1.1.71). Catalysed by phosphatidylethanolamine/phosphatidyl-N-methylethanolamine N-methyltransferase: IT893_19375.
(3) Phosphatidyl-N-dimethylethanolamine => Phosphatidylcholine. S-Adenosyl-L-methionine + Phosphatidyl-N-dimethylethanolamine <=> S-Adenosyl-L-homocysteine + Phosphatidylcholine (R01320, EC 2.1.1.71). Catalysed by phosphatidylethanolamine/phosphatidyl-N-methylethanolamine N-methyltransferase: IT893_19375.

[Reaction sequence 2]
(1) Phosphatidate => CDP-diacylglycerol. CTP + Phosphatidate <=> Diphosphate + CDP-diacylglycerol (R01799, EC 2.7.7.41). Catalysed by phosphatidate cytidylyltransferase: IT893_07905.
(2) CDP-diacylglycerol => Phosphatidylserine. CDP-diacylglycerol + L-Serine <=> CMP + Phosphatidylserine (R01800, EC 2.7.8.8). Catalysed by CDP-diacylglycerol---serine O-phosphatidyltransferase: pssA (IT893_04320).
(3) Phosphatidylserine => Phosphatidylethanolamine. Phosphatidylserine <=> Phosphatidylethanolamine + CO2 (R02055, EC 4.1.1.65). Catalysed by phosphatidylserine decarboxylase: IT893_04315.

[Further reactions]
- sn-Glycero-3-phosphocholine => sn-Glycerol 3-phosphate + Choline. sn-Glycero-3-phosphocholine + H2O <=> Choline + sn-Glycerol 3-phosphate (R01030, EC 3.1.4.46). Catalysed by glycerophosphoryl diester phosphodiesterase: IT893_00800, glpQ (IT893_04130).
- sn-Glycerol 3-phosphate <=> Glycerone phosphate. sn-Glycerol 3-phosphate + NAD+ <=> Glycerone phosphate + NADH + H+ (R00842, EC 1.1.1.94). Catalysed by glycerol-3-phosphate dehydrogenase (NAD(P)+): IT893_18295.
- 1-Acyl-sn-glycerol 3-phosphate => Phosphatidate. Phosphatidate + CoA <=> 1-Acyl-sn-glycerol 3-phosphate + Acyl-CoA (R02241, EC 2.3.1.51). Catalysed by 1-acyl-sn-glycerol-3-phosphate acyltransferase: IT893_16735.
- sn-Glycerol 3-phosphate <=> Glycerone phosphate. sn-Glycerol 3-phosphate + NADP+ <=> Glycerone phosphate + NADPH + H+ (R00844, EC 1.1.1.94). Catalysed by glycerol-3-phosphate dehydrogenase (NAD(P)+): IT893_18295.
- sn-Glycerol 3-phosphate <=> Glycerone phosphate. sn-Glycerol 3-phosphate + FAD <=> Glycerone phosphate + FADH2 (R00848, EC 1.1.5.3). Catalysed by glycerol-3-phosphate dehydrogenase: glpD (IT893_03280), glpD (IT893_05340), glpD (IT893_05680).
- sn-Glycerol 3-phosphate => 1-Acyl-sn-glycerol 3-phosphate. Acyl phosphate + sn-Glycerol 3-phosphate <=> 1-Acyl-sn-glycerol 3-phosphate + Orthophosphate (R12241, EC 2.3.1.275). Catalysed by acyl phosphate:glycerol-3-phosphate acyltransferase: plsY (IT893_09605).
- Ethanolamine <=> Acetaldehyde. Ethanolamine <=> Acetaldehyde + Ammonia (R00749, EC 4.3.1.7). Catalysed by ethanolamine ammonia-lyase large subunit: IT893_19720; ethanolamine ammonia-lyase small subunit: eutC (IT893_19715).
- sn-Glycero-3-phosphoethanolamine => Ethanolamine + sn-Glycerol 3-phosphate. sn-Glycero-3-phosphoethanolamine + H2O <=> Ethanolamine + sn-Glycerol 3-phosphate (R01470, EC 3.1.4.46). Catalysed by glycerophosphoryl diester phosphodiesterase: IT893_00800, glpQ.
- CDP-diacylglycerol => Phosphatidylglycerophosphate. CDP-diacylglycerol + sn-Glycerol 3-phosphate <=> CMP + Phosphatidylglycerophosphate (R01801, EC 2.7.8.5). Catalysed by CDP-diacylglycerol---glycerol-3-phosphate 3-phosphatidyltransferase: pgsA (IT893_16805).
- Phosphatidylglycerophosphate => Phosphatidylglycerol. Phosphatidylglycerophosphate + H2O <=> Phosphatidylglycerol + Orthophosphate (R02029, EC 3.1.3.27). Catalysed by phosphatidylglycerophosphatase A: IT893_08080.

[Other genes on the map]
- IT893_06695: alpha/beta hydrolase [K01048; EC 3.1.1.5]

The pathway described above: Glycerophospholipid metabolism - Thalassospira sp. A40-3
KEGG pathway thai00564
Class: Metabolism > Lipid metabolism

[Modules complete in this genome]
- Phosphatidylcholine (PC) biosynthesis, PE => PC (M00091)
- Phosphatidylethanolamine (PE) biosynthesis, PA => PS => PE (M00093)
